One subsystem of AGORA2 Salmonella enterica subsp enterica serovar Gallinarum str 9184, a genome-scale metabolic model of Salmonella enterica subsp enterica serovar Gallinarum str 9184, version 2.01: 14 reactions and 35 genes.

- 2-Hydroxy-3-oxoadipate + Carbon dioxide ⇌ 2-Oxoglutarate + glyoxylate + proton in the cytosol. 2-Hydroxy-3-oxoadipate glyoxylate-lyase (carboxylating), encoded by WP_001674902.1 or SEEG9184_RS08890.
- 2 glyoxylate + proton → 2-Hydroxy-3-oxopropanoate + Carbon dioxide in the cytosol. glyoxalate carboligase (EC 4.1.1.47), encoded by WP_001096870.1 or SEEG9184_RS18175.
- 3-hydroxypyruvate ⇌ 2-Hydroxy-3-oxopropanoate in the cytosol. hydroxypyruvate isomerase (EC 5.3.1.22), encoded by SEEG9184_RS18170 or WP_000943592.1 or SEEG9184_RS06310.
- 2-Hydroxy-3-oxopropanoate + proton + Nicotinamide adenine dinucleotide - reduced → D-glycerate + Nicotinamide adenine dinucleotide in the cytosol. tartronate semialdehyde reductase irreversible, encoded by (WP_000765814.1 or SEEG9184_RS04535 or SEEG9184_RS18165 or WP_072158327.1) or (WP_000765814.1 or SEEG9184_RS18165 or SEEG9184_RS04535 or WP_072158327.1).
- ATP + D-glycerate → D-Glycerate 2-phosphate + ADP + proton in the cytosol. Glycerate Kinase (EC 2.7.1.165, 2.7.1.31), encoded by WP_000789739.1 or SEEG9184_RS08205 or SEEG9184_RS12315.
- 2-Hydroxy-3-oxopropanoate + proton + Nicotinamide adenine dinucleotide phosphate - reduced ⇌ D-glycerate + Nicotinamide adenine dinucleotide phosphate in the cytosol. tartronate semialdehyde reductase, NADP (EC 1.1.1.60), encoded by (WP_072158327.1 or SEEG9184_RS04535 or SEEG9184_RS18165 or WP_000765814.1) or (WP_000765814.1 or SEEG9184_RS04535 or SEEG9184_RS18165 or WP_072158327.1).
- glyoxylate + Water + Nicotinamide adenine dinucleotide → 2 proton + Nicotinamide adenine dinucleotide - reduced + oxalate(2-) in the cytosol. Glyoxylate Oxidase, encoded by WP_000183988.1 or SEEG9184_RS05170 or WP_000153505.1 or WP_001286398.1.
- Coenzyme A + proton + L-malate ⇌ Acetyl-CoA + glyoxylate + Water in the cytosol. Glyoxylate synthase, reversible (EC 2.3.3.9), encoded by 685040.3.2467_44.peg.
- Formamide + Water → Formate + Ammonium in the cytosol. formamidase (EC 3.5.1.49), no gene assigned.
- Formate + Nicotinamide adenine dinucleotide → Carbon dioxide + Nicotinamide adenine dinucleotide - reduced in the cytosol. Formate Dehydrogenase (EC 1.2.1.2), encoded by SEEG9184_RS12890 or SEEG9184_RS12895 or (SEEG9184_RS02770 or SEEG9184_RS02765) or SEEG9184_RS02755 or SEEG9184_RS02760 or SEEG9184_RS02775.
- proton + (S)-lactaldehyde + Nicotinamide adenine dinucleotide - reduced ⇌ (S)-propane-1,2-diol + Nicotinamide adenine dinucleotide in the cytosol. lacaldehyde reductase (S-propane-1,2-diol forming) (EC 1.1.1.77), encoded by (WP_000013564.1 or SEEG9184_RS05955) or (SEEG9184_RS05955 or WP_000013564.1).
- 2-phosphonatoglycolate(3-) + Water → glycolate + hydrogenphosphate in the cytosol. Phosphoglycolate Phosphatase (EC 3.1.3.18), encoded by SEEG9184_RS01840 or WP_000359649.1.
- L-tartrate → Water + Oxaloacetate in the cytosol. L(+)-tartrate dehydratase (EC 4.2.1.32), encoded by SEEG9184_RS04010 or (SEEG9184_RS04005 or SEEG9184_RS17025 or SEEG9184_RS04755).
- L-tartrate ⇌ meso-Tartrate in the cytosol. (R,R)-Tartrate epimerase, encoded by WP_000770933.1.

Subsystem: Glyoxylate and dicarboxylate metabolism